Generated from BioCyc Pathway/Genome Database (bioasp/shogen), a genome-scale metabolic model of an organism or community that the file does not name: subsystems with one or two reactions (part 1 of 2)
The model file names no subsystems; reactions are grouped by the subsystem or pathway that their identifiers have in BiGG, VMH, KEGG or MetaCyc, so a group may be only a fragment of its pathway.

L-asparagine degradation III (mammalian)
1. L-Aspartate:2-oxoglutarate aminotransferase (ASPAMINOTRANS-RXN)
   L-aspartate: C4H6NO4 + 2-oxoglutarate: C5H4O5 <-> oxaloacetate: C4H2O5 + L-glutamate: C5H8NO4  (CCO-CYTOSOL)

NADH repair (prokaryotes)
1. (6S)-6beta-hydroxy-1,4,5,6-tetrahydronicotinamide-adenine-dinucleotide hydro-lyase (ADP-hydrolysing; NADH-forming) (RXN0-6727)
   (S)-NADHX: C21H29N7O15P2 + ADP: C10H12N5O10P2 -> H+: H + NADH: C21H27N7O14P2 + AMP: C10H12N5O7P + phosphate: HO4P  (CCO-CYTOSOL)

NAD de novo biosynthesis IV (anaerobic)
1. L-aspartate oxidase (RXN-9772)
   L-aspartate: C4H6NO4 + fumarate: C4H2O4 -> H+: H + alpha-iminosuccinate: C4H3NO4 + succinate: C4H4O4  (CCO-CYTOSOL)

Ubiquinone and other terpenoid-quinone biosynthesis
1. L-Tyrosine:2-oxoglutarate aminotransferase (TYRAMINOTRANS-RXN)
   L-tyrosine: C9H11NO3 + 2-oxoglutarate: C5H4O5 <-> 4-hydroxyphenylpyruvate: C9H7O4 + L-glutamate: C5H8NO4  (CCO-CYTOSOL)

D-galactose degradation I (Leloir pathway)
1. UDPglucose:alpha-D-galactose-1-phosphate uridylyltransferase (GALACTURIDYLYLTRANS-RXN)
   UDP-D-glucose: C15H22N2O17P2 + alpha-D-galactose 1-phosphate: C6H11O9P <-> UDP-alpha-D-galactose: C15H22N2O17P2 + alpha-D-glucose 1-phosphate: C6H11O9P  (CCO-CYTOSOL)
2. D-galactose 1-epimerase (ALDOSE1EPIM-RXN)
   beta-D-galactose: C6H12O6 <-> alpha-D-galactose: C6H12O6  (CCO-CYTOSOL)

mannitol degradation II
1. ATP:D-glucose 6-phosphotransferase (MANNKIN-RXN)
   alpha-D-mannose: C6H12O6 + ATP: C10H12N5O13P3 -> H+: H + alpha-D-mannose-6-phosphate: C6H11O9P + ADP: C10H12N5O10P2  (CCO-CYTOSOL)

pyrimidine ribonucleosides salvage II
1. Cytidine aminohydrolase (CYTIDEAM2-RXN)
   H2O: H2O + cytidine: C9H13N3O5 -> ammonia: H3N + uridine: C9H12N2O6  (CCO-CYTOSOL)
2. Uridine ribohydrolase (URIDINE-NUCLEOSIDASE-RXN)
   uridine: C9H12N2O6 + H2O: H2O -> D-ribose: C5H10O5 + uracil: C4H4N2O2  (CCO-CYTOSOL)

superpathway of L-arginine and L-ornithine degradation
1. L-Ornithine carboxy-lyase (ORNDECARBOX-RXN)
   H+: H + L-ornithine: C5H13N2O2 -> CO2: CO2 + putrescine: C4H14N2  (CCO-CYTOSOL)
2. rxn05118 (RXN-6423)
   4-aminobutanal: C4H10NO <-> 1-pyrroline: C4H8N + H2O: H2O  (CCO-CYTOSOL)

dissimilatory sulfate reduction I (to hydrogen sufide))
1. ATP:sulfate adenylyltransferase (SULFATE-ADENYLYLTRANS-RXN)
   H+: H + sulfate: O4S + ATP: C10H12N5O13P3 -> adenosine 5'-phosphosulfate: C10H12N5O10PS + diphosphate: HO7P2  (CCO-CYTOSOL)

Phenylalanine, tyrosine and tryptophan biosynthesis
1. Quinate:NAD+ 5-oxidoreductase (RXN-7967)
   NAD(P)+: + L-quinate: C7H11O6 <-> NAD(P)H: + 3-dehydroquinate: C7H9O6 + H+: H  (CCO-CYTOSOL)

L-cysteine biosynthesis IX (Trichomonas vaginalis)
1. 3-Phospho-D-glycerate:NAD+ 2-oxidoreductase (PGLYCDEHYDROG-RXN)
   3-phospho-D-glycerate: C3H4O7P + NAD+: C21H26N7O14P2 <-> H+: H + 3-phospho-hydroxypyruvate: C3H2O7P + NADH: C21H27N7O14P2  (CCO-CYTOSOL)
2. 3-Phosphoserine:2-oxoglutarate aminotransferase (PSERTRANSAM-RXN)
   3-phospho-L-serine: C3H6NO6P + 2-oxoglutarate: C5H4O5 <-> 3-phospho-hydroxypyruvate: C3H2O7P + L-glutamate: C5H8NO4  (CCO-CYTOSOL)

nitrate reduction I (denitrification)
1. nitric oxide reductase (cytochrome c) (NITRIC-OXIDE-REDUCTASE-RXN)
   nitrous oxide: N2O + 2 an oxidized c-type cytochrome: + H2O: H2O <-> 2 nitric oxide: NO + 2 a reduced c-type cytochrome: + 2 H+: H  (CCO-CYTOSOL)
2. nitrate reductase (RXN0-6369)
   nitrate: NO3 [CCO-PERI-BAC] + an ubiquinol: [CCO-CYTOSOL] -> nitrite: NO2 [CCO-PERI-BAC] + H2O: H2O [CCO-PERI-BAC] + an ubiquinone: [CCO-CYTOSOL]

S-adenosyl-L-methionine cycle I
1. S-Adenosyl-L-homocysteine homocysteinylribohydrolase (ADENOSYLHOMOCYSTEINE-NUCLEOSIDASE-RXN)
   S-adenosyl-L-homocysteine: C14H20N6O5S + H2O: H2O -> S-ribosyl-L-homocysteine: C9H17NO6S + adenine: C5H5N5  (CCO-CYTOSOL)
2. S-(5-deoxy-D-ribos-5-yl)-L-homocysteine homocysteine-lyase (RIBOSYLHOMOCYSTEINASE-RXN)
   S-ribosyl-L-homocysteine: C9H17NO6S -> L-homocysteine: C4H9NO2S + 4,5-dihydroxy-2,3-pentanedione: C5H8O4  (CCO-CYTOSOL)

trehalose degradation I (low osmolarity)
1. alpha,alpha-Trehalose-6-phosphate phosphoglucohydrolase (TRE6PHYDRO-RXN)
   trehalose 6-phosphate: C12H21O14P + H2O: H2O -> beta-D-glucose 6-phosphate: C6H11O9P + beta-D-glucose: C6H12O6  (CCO-CYTOSOL)

ethylene biosynthesis III (microbes)
1. RXN-12541
   2 oxygen: O2 + 2 Fe2+: Fe -> 2 superoxide: O2 + 2 Fe3+: Fe  (CCO-CYTOSOL)
2. RXN-12539
   2-oxo-4-methylthiobutanoate: C5H7O3S + hydroxyl radical: HO -> ethylene: C2H4 + methanethiol: CH4S + 2 CO2: CO2  (CCO-CYTOSOL)

hydrogen sulfide biosynthesis I
1. RXN0-6945
   2 H+: H + 3-mercaptopyruvate: C3H3O3S -> pyruvate: C3H3O3 + hydrogen sulfide: H2S  (CCO-CYTOSOL)

glycine betaine biosynthesis I (Gram-negative bacteria)
1. Choline dehydrogenase (CHD-RXN)
   choline: C5H14NO + an oxidized electron acceptor: -> betaine aldehyde: C5H12NO + a reduced electron acceptor:  (CCO-CYTOSOL)
2. p-cumic alcohol:NAD+ oxidoreductase (BADH-RXN)
   betaine aldehyde: C5H12NO + NAD+: C21H26N7O14P2 + H2O: H2O -> 2 H+: H + glycine betaine: C5H11NO2 + NADH: C21H27N7O14P2  (CCO-CYTOSOL)

superpathway of pyrimidine ribonucleosides salvage
1. ATP:CMP phosphotransferase (RXN-11832)
   ATP: C10H12N5O13P3 + CMP: C9H12N3O8P <-> ADP: C10H12N5O10P2 + CDP: C9H12N3O11P2  (CCO-CYTOSOL)
2. ATP:nucleoside-diphosphate phosphatransferase (CDPKIN-RXN)
   CDP: C9H12N3O11P2 + ATP: C10H12N5O13P3 -> CTP: C9H12N3O14P3 + ADP: C10H12N5O10P2  (CCO-CYTOSOL)

trehalose biosynthesis I
1. UDPglucose:D-glucose-6-phosphate 1-alpha-D-glucosyltransferase (TREHALOSE6PSYN-RXN)
   UDP-D-glucose: C15H22N2O17P2 + alpha-D-glucose 6-phosphate: C6H11O9P -> H+: H + UDP: C9H11N2O12P2 + trehalose 6-phosphate: C12H21O14P  (CCO-CYTOSOL)

superpathway of aromatic compound degradation via 3-oxoadipate
1. 4-hydroxy-2-oxopentanoate pyruvate-lyase (MHPELY-RXN)
   4-hydroxy-2-oxopentanoate: C5H7O4 <-> acetaldehyde: C2H4O + pyruvate: C3H3O3  (CCO-CYTOSOL)

methylglyoxal degradation VI
1. (R)-lactate:ferricytochrome-c 2-oxidoreductase (D-LACTATE-DEHYDROGENASE-CYTOCHROME-RXN)
   2 an oxidized c-type cytochrome: + (R)-lactate: C3H5O3 <-> pyruvate: C3H3O3 + 2 a reduced c-type cytochrome: + 2 H+: H  (CCO-CYTOSOL)

superpathay of heme b biosynthesis from glutamate
1. Coproporphyrinogen:oxygen oxidoreductase(decarboxylating) (RXN0-1461)
   coproporphyrinogen III: C36H40N4O8 + oxygen: O2 + 2 H+: H -> protoporphyrinogen IX: C34H38N4O4 + 2 CO2: CO2 + 2 H2O: H2O  (CCO-CYTOSOL)
2. Protoporphyrinogen-IX:oxygen oxidoreductase (PROTOPORGENOXI-RXN)
   protoporphyrinogen IX: C34H38N4O4 + 3 oxygen: O2 -> protoporphyrin IX: C34H32N4O4 + 3 hydrogen peroxide: H2O2  (CCO-CYTOSOL)

phenylethylamine degradation I
1. Phenethylamine:oxygen oxidoreductase (deaminating) (AMINEPHEN-RXN)
   H2O: H2O + oxygen: O2 + 2-phenylethylamine: C8H12N -> H+: H + hydrogen peroxide: H2O2 + ammonia: H3N + phenylacetaldehyde: C8H8O  (CCO-PERI-BAC)
2. Phenylacetaldehyde:NAD+ oxidoreductase (PHENDEHYD-RXN)
   H2O: H2O + NAD+: C21H26N7O14P2 + phenylacetaldehyde: C8H8O <-> 2 H+: H + NADH: C21H27N7O14P2 + phenylacetate: C8H7O2  (CCO-CYTOSOL)

superpathway of (R,R)-butanediol biosynthesis
1. RXN-6081
   (S)-2-acetolactate: C5H7O4 + an oxidized electron acceptor: + H+: H -> diacetyl: C4H6O2 + CO2: CO2 + a reduced electron acceptor:  (CCO-CYTOSOL)

N-end rule pathway I (prokaryotic)
1. L-leucyl-tRNA:protein leucyltransferase (LEUCYLTRANSFERASE-RXN)
   L-leucyl-tRNAleu: + a protein: <-> a tRNA: + L-leucyl-protein:  (CCO-CYTOSOL)

2-methylcitrate cycle II
1. (2S,3R)-3-Hydroxybutane-1,2,3-tricarboxylate pyruvate-lyase (METHYLISOCITRATE-LYASE-RXN)
   (2R,3S)-2-methylisocitrate: C7H7O7 <-> succinate: C4H4O4 + pyruvate: C3H3O3  (CCO-CYTOSOL)

glycerophosphodiester degradation
1. GLYCPDIESTER-RXN
   a glycerophosphodiester: + H2O: H2O -> an alcohol: + sn-glycerol-3-phosphate: C3H7O6P + H+: H  (CCO-CYTOSOL)

allantoin degradation to glyoxylate II
1. allantoate amidinohydrolase (decarboxylating) (ALLANTOATE-DEIMINASE-RXN)
   H+: H + allantoate: C4H7N4O4 + H2O: H2O -> S-ureidoglycine: C3H7N3O3 + ammonia: H3N + CO2: CO2  (CCO-CYTOSOL)
2. Ureidoglycine aminohydrolase (URUR-RXN)
   S-ureidoglycine: C3H7N3O3 + H2O: H2O -> H+: H + ammonia: H3N + S-(-)-ureidoglycolate: C3H5N2O4  (CCO-CYTOSOL)

autoinducer AI-2 degradation
1. RXN0-5461
   4,5-dihydroxy-2,3-pentanedione: C5H8O4 + ATP: C10H12N5O13P3 -> H+: H + 4-hydroxy-2,3-pentanedione-5-phosphate: C5H7O7P + ADP: C10H12N5O10P2  (CCO-CYTOSOL)

L-citrulline biosynthesis
1. L-Glutamine amidohydrolase (GLUTAMIN-RXN)
   L-glutamine: C5H10N2O3 + H2O: H2O <-> H+: H + L-glutamate: C5H8NO4 + ammonia: H3N  (CCO-CYTOSOL)

2'-deoxy-alpha-D-ribose 1-phosphate degradation
1. D-deoxyribose 1,5-phosphomutase (D-PPENTOMUT-RXN)
   2'-deoxy-alpha-D-ribose 1-phosphate: C5H9O7P <-> 2-deoxy-D-ribose-5-phosphate: C5H9O7P  (CCO-CYTOSOL)
2. 2-deoxy-D-ribose-5-phosphate acetaldehyde-lyase (DEOXYRIBOSE-P-ALD-RXN)
   2-deoxy-D-ribose-5-phosphate: C5H9O7P <-> acetaldehyde: C2H4O + D-glyceraldehyde 3-phosphate: C3H5O6P  (CCO-CYTOSOL)

superpathway NAD/NADP-NADH/NADPH interconversion (yeast)
1. NADP-acetaldehyde dehydrogenase (ALDEHYDE-DEHYDROGENASE-NADP+-RXN)
   an aldehyde: + H2O: H2O + NADP+: C21H25N7O17P3 -> a carboxylate: + NADPH: C21H26N7O17P3 + 2 H+: H  (CCO-CYTOSOL)
2. NADH dehydrogenase (ubiquinone-8 ) (RXN0-5330)
   H+: H + an ubiquinone: + NADH: C21H27N7O14P2 -> an ubiquinol: + NAD+: C21H26N7O14P2  (CCO-CYTOSOL)

autoinducer AI-2 biosynthesis II (Vibrio)
1. RXN-10016
   4,5-dihydroxy-2,3-pentanedione: C5H8O4 -> (2S,4S)-2-methyl-2,4-dihydroxydihydrofuran-3-one: C5H8O4  (CCO-CYTOSOL)
2. RXN-10018
   (2S,4S)-2-methyl-2,4-dihydroxydihydrofuran-3-one: C5H8O4 + H2O: H2O -> (2S,4S)-2-methyl-2,3,3,4-tetrahydroxytetrahydrofuran: C5H10O5  (CCO-CYTOSOL)

superpathway of L-aspartate and L-asparagine biosynthesis
1. L-Aspartate ammonia-lyase (ASPARTASE-RXN)
   L-aspartate: C4H6NO4 <-> H+: H + fumarate: C4H2O4 + ammonia: H3N  (CCO-CYTOSOL)

nicotine biosynthesis
1. L-aspartate oxidase (L-ASPARTATE-OXID-RXN)
   oxygen: O2 + L-aspartate: C4H6NO4 -> H+: H + hydrogen peroxide: H2O2 + alpha-iminosuccinate: C4H3NO4  (CCO-CYTOSOL)
2. quinolinate synthase (QUINOLINATE-SYNTHA-RXN)
   alpha-iminosuccinate: C4H3NO4 + dihydroxyacetone phosphate: C3H5O6P -> quinolinate: C7H3NO4 + 2 H2O: H2O + phosphate: HO4P  (CCO-CYTOSOL)

D-arabinose degradation II
1. D-Arabinose ketol-isomerase (DARABISOM-RXN)
   D-arabinose: C5H10O5 <-> D-ribulose: C5H10O5  (CCO-CYTOSOL)

L-alanine degradation I
1. L-Alanine racemase (ALARACECAT-RXN)
   L-alanine: C3H7NO2 <-> D-alanine: C3H7NO2  (CCO-CYTOSOL)
2. D-alanine dehydrogenase (DALADEHYDROG-RXN)
   an electron-transfer-related quinone: + H2O: H2O + D-alanine: C3H7NO2 -> an electron-transfer-related quinol: + ammonium: H4N + pyruvate: C3H3O3  (CCO-CYTOSOL)

siroheme biosynthesis
1. S-Adenosyl-L-methionine:uroporphyrin-III C-methyltransferase (DIMETHUROPORDEHYDROG-RXN)
   precorrin-2: C42H41N4O16 + NAD+: C21H26N7O14P2 <-> 2 H+: H + sirohydrochlorin: C42H38N4O16 + NADH: C21H27N7O14P2  (CCO-CYTOSOL)
2. S-Adenosyl-L-methionine:uroporphyrin-III C-methyltransferase (SIROHEME-FERROCHELAT-RXN)
   sirohydrochlorin: C42H38N4O16 + Fe2+: Fe <-> 2 H+: H + siroheme: C42H36N4O16Fe  (CCO-CYTOSOL)

polyisoprenoid biosynthesis (E. coli)
1. di-trans,poly-cis-Decaprenyl-diphosphate:isopentenyl-diphosphate (RXN-8999)
   (2E,6E)-farnesyl diphosphate: C15H25O7P2 + 8 isopentenyl diphosphate: C5H9O7P2 <-> di-trans,octa-cis-undecaprenyl diphosphate: C55H89O7P2 + 8 diphosphate: HO7P2  (CCO-CYTOSOL)
2. Undecaprenyl-diphosphate phosphohydrolase (UNDECAPRENYL-DIPHOSPHATASE-RXN)
   di-trans,octa-cis-undecaprenyl diphosphate: C55H89O7P2 + H2O: H2O -> H+: H + di-trans,octa-cis-undecaprenyl phosphate: C55H89O4P + phosphate: HO4P  (CCO-CYTOSOL)

thiamine salvage I
1. ATP:thiamine phosphotransferase (THIKIN-RXN)
   thiamin: C12H17N4OS + ATP: C10H12N5O13P3 -> H+: H + thiamin phosphate: C12H16N4O4PS + ADP: C10H12N5O10P2  (CCO-CYTOSOL)

thioredoxin pathway
1. THIOREDOXIN-RXN
   a reduced thioredoxin: -> an oxidized thioredoxin: + 2 e-:  (CCO-CYTOSOL)
2. NADP-thioredoxin reductase (THIOREDOXIN-REDUCT-NADPH-RXN)
   an oxidized thioredoxin: + NADPH: C21H26N7O17P3 + H+: H -> a reduced thioredoxin: + NADP+: C21H25N7O17P3  (CCO-CYTOSOL)

itaconate biosynthesis II
1. trans-Aconitate delta2-delta3-isomerase (ACONITATE-DELTA-ISOMERASE-RXN)
   trans-aconitate: C6H3O6 <-> cis-aconitate: C6H3O6  (CCO-CYTOSOL)

Citrate cycle (TCA cycle)
1. IDH (ambiguous) (RXN-9951)
   D-threo-isocitrate: C6H5O7 + NADP+: C21H25N7O17P3 <-> oxalosuccinate: C6H3O7 + NADPH: C21H26N7O17P3 + H+: H  (CCO-CYTOSOL)
2. Oxalosuccinate:NADP+ oxidoreductase (decarboxylating) (RXN-8642)
   oxalosuccinate: C6H3O7 + H+: H <-> 2-oxoglutarate: C5H4O5 + CO2: CO2  (CCO-CYTOSOL)

pyrimidine deoxyribonucleotides dephosphorylation
1. RXN-14188
   5-hydroxy-CTP: C9H12N3O14P3 + H2O: H2O -> 5-hydroxy-CMP: C9H12N3O8P + diphosphate: HO7P2 + H+: H  (CCO-CYTOSOL)
2. dCTP nucleotidohydrolase (DCTP-PYROPHOSPHATASE-RXN)
   dCTP: C9H12N3O13P3 + H2O: H2O -> H+: H + dCMP: C9H12N3O7P + diphosphate: HO7P2  (CCO-CYTOSOL)

methylerythritol phosphate pathway II
1. (E)-4-hydroxy-3-methylbut-2-en-1-yl-diphosphate:oxidized ferredoxin oxidoreductase (RXN0-882)
   2-C-methyl-D-erythritol-2,4-cyclodiphosphate: C5H10O9P2 + 2 a reduced ferredoxin: + H+: H -> 1-hydroxy-2-methyl-2-(E)-butenyl 4-diphosphate: C5H9O8P2 + 2 an oxidized ferredoxin: + H2O: H2O  (CCO-CYTOSOL)

autoinducer AI-2 biosynthesis I
1. RXN-10015
   4,5-dihydroxy-2,3-pentanedione: C5H8O4 -> (2R,4S)-2-methyl-2,4-dihydroxydihydrofuran-3-one: C5H8O4  (CCO-CYTOSOL)
2. RXN-10017
   (2R,4S)-2-methyl-2,4-dihydroxydihydrofuran-3-one: C5H8O4 + H2O: H2O -> (2R,4S)-2-methyl-2,3,3,4-tetrahydroxytetrahydrofuran: C5H10O5  (CCO-CYTOSOL)

Starch and sucrose metabolism
1. ADPglucose sugarphosphohydrolase (ADPSUGPPHOSPHAT-RXN)
   an ADP-sugar: + H2O: H2O -> AMP: C10H12N5O7P + an alpha-D-aldose-1-phosphate:  (CCO-CYTOSOL)
2. 2,6-beta-D-Fructan fructanohydrolase (ALPHA-AMYL-RXN)
   a 1,4-alpha-D-glucan: + H2O: H2O -> a 1,4-alpha-D-glucan: + maltopentaose: C30H52O26  (CCO-CYTOSOL)

3-hydroxypropanoate cycle
1. biotin carboxylase (BIOTIN-CARBOXYL-RXN)
   a biotinylated [BCCP dimer]: + bicarbonate: CHO3 + ATP: C10H12N5O13P3 <-> phosphate: HO4P + a carboxylated-biotinylated [BCCP dimer]: + ADP: C10H12N5O10P2 + H+: H  (CCO-CYTOSOL)
2. 3-hydroxypropionate dehydrogenase (NADP+) (RXN-8974)
   malonate semialdehyde: C3H3O3 + NADPH: C21H26N7O17P3 + H+: H -> 3-hydroxypropionate: C3H5O3 + NADP+: C21H25N7O17P3  (CCO-CYTOSOL)

ascorbate glutathione cycle
1. L-ascorbate peroxidase (RXN-3521)
   2 L-ascorbate: C6H7O6 + hydrogen peroxide: H2O2 + 2 H+: H <-> 2 monodehydroascorbate: C6H7O6 + 2 H2O: H2O  (CCO-CYTOSOL)
2. rxn02280 (RXN-3523)
   2 monodehydroascorbate: C6H7O6 -> L-ascorbate: C6H7O6 + L-dehydro-ascorbate: C6H6O6 + H+: H  (CCO-CYTOSOL)

glycogen biosynthesis III (from alpha-maltose 1-phosphate)
1. Trehalose-6-phosphate phosphohydrolase (TREHALOSEPHOSPHA-RXN)
   trehalose 6-phosphate: C12H21O14P + H2O: H2O -> trehalose: C12H22O11 + phosphate: HO4P  (CCO-CYTOSOL)

polyphosphate metabolism
1. Polyphosphate phosphohydrolase (EXOPOLYPHOSPHATASE-RXN)
   long chain polyphosphate: H7O16P5 + H2O: H2O -> long chain polyphosphate: H7O16P5 + phosphate: HO4P  (CCO-CYTOSOL)
2. ATP:polyphosphate phosphotransferase (POLYPHOSPHATE-KINASE-RXN)
   ATP: C10H12N5O13P3 + long chain polyphosphate: H7O16P5 <-> ADP: C10H12N5O10P2 + long chain polyphosphate: H7O16P5  (CCO-CYTOSOL)

oleate beta-oxidation
1. RXN0-5393
   2-trans,5-cis-tetradecadienoyl-CoA: C35H54N7O17P3S + H2O: H2O -> 3-hydroxy-5-cis-tetradecenoyl-CoA: C35H56N7O18P3S  (CCO-CYTOSOL)

L-cysteine degradation III
1. L-Cysteine:2-oxoglutarate aminotransferase (CYSTEINE-AMINOTRANSFERASE-RXN)
   2-oxoglutarate: C5H4O5 + L-cysteine: C3H7NO2S -> L-glutamate: C5H8NO4 + 3-mercaptopyruvate: C3H3O3S  (CCO-CYTOSOL)
2. 3-mercaptopyruvate:cyanide sulfurtransferase (MERCAPYSTRANS-RXN)
   hydrogen cyanide: CHN + 3-mercaptopyruvate: C3H3O3S <-> H+: H + pyruvate: C3H3O3 + thiocyanate: CNS  (CCO-CYTOSOL)

conversion of succinate to propanoate
1. RXN0-310
   H+: H + (R)-methylmalonyl-CoA: C25H35N7O19P3S -> propanoyl-CoA: C24H36N7O17P3S + CO2: CO2  (CCO-CYTOSOL)

guanylyl molybdenum cofactor biosynthesis
1. GTP:molybdenum cofactor guanylyltransferase (RXN0-262)
   H+: H + molybdenum cofactor: C10H10N5O8PS2Mo + GTP: C10H12N5O14P3 <-> guanylyl molybdenum cofactor: C20H22N10O15P2S2Mo + diphosphate: HO7P2  (CCO-CYTOSOL)

L-selenocysteine biosynthesis II (archaea and eukaryotes)
1. RXN0-2161
   H+: H + tRNAsec: + L-serine: C3H7NO3 + ATP: C10H12N5O13P3 -> L-seryl-tRNAsec: + diphosphate: HO7P2 + AMP: C10H12N5O7P  (CCO-CYTOSOL)

gallate degradation II
1. 4-oxalomesaconate keto---enol-isomerase (RXN-9983)
   (1E)-4-oxobut-1-ene-1,2,4-tricarboxylate: C7H3O7 <-> (1E,3E)-4-hydroxybuta-1,3-diene-1,2,4-tricarboxylate: C7H3O7  (CCO-CYTOSOL)

adenosylcobalamin salvage from cobalamin
1. ATP:cob(I)alamin Co-beta-adenosyltransferase (COBALADENOSYLTRANS-RXN)
   ATP: C10H12N5O13P3 + cob(I)alamin: C62H88N13O14PCo -> coenzyme B12: C72H102N18O17PCo + PPPi: O10P3  (CCO-CYTOSOL)

menaquinol-4 biosynthesis II
1. NADH dehydrogenase (quinone) (NADH-DEHYDROGENASE-QUINONE-RXN)
   menadione: C11H8O2 + NADH: C21H27N7O14P2 + H+: H <-> menadiol: C11H10O2 + NAD+: C21H26N7O14P2  (CCO-CYTOSOL)

oxalate degradation II
1. formyl-CoA:oxalate CoA-transferase (RXN0-1382)
   formyl-CoA: C22H32N7O17P3S + oxalate: C2O4 <-> formate: CHO2 + oxalyl-CoA: C23H31N7O19P3S  (CCO-CYTOSOL)
2. Oxalyl-CoA carboxy-lyase (OXALYL-COA-DECARBOXYLASE-RXN)
   H+: H + oxalyl-CoA: C23H31N7O19P3S <-> CO2: CO2 + formyl-CoA: C22H32N7O17P3S  (CCO-CYTOSOL)

benzoyl-CoA degradation I (aerobic)
1. (S)-3-hydroxyacyl-CoA:NAD+ oxidoreductase (RXN0-2044)
   3-hydroxyadipyl-CoA: C27H39N7O20P3S + NAD+: C21H26N7O14P2 <-> H+: H + 3-oxoadipyl-CoA: C27H37N7O20P3S + NADH: C21H27N7O14P2  (CCO-CYTOSOL)
2. Succinyl-CoA:acetyl-CoA C-acyltransferase (RXN-3641)
   3-oxoadipyl-CoA: C27H37N7O20P3S + coenzyme A: C21H32N7O16P3S -> succinyl-CoA: C25H35N7O19P3S + acetyl-CoA: C23H34N7O17P3S  (CCO-CYTOSOL)

L-arginine degradation VI (arginase 2 pathway)
1. L-glutamate 5-semialdehyde dehydratase (spontaneous) (SPONTPRO-RXN)
   L-glutamate gamma-semialdehyde: C5H9NO3 <-> H+: H + H2O: H2O + (S)-1-pyrroline-5-carboxylate: C5H6NO2  (CCO-CYTOSOL)
2. L-Proline:NAD+ 5-oxidoreductase (PYRROLINECARBREDUCT-RXN)
   NAD(P)H: + (S)-1-pyrroline-5-carboxylate: C5H6NO2 + 2 H+: H -> NAD(P)+: + L-proline: C5H9NO2  (CCO-CYTOSOL)

ammonia oxidation III
1. RXN-3482
   pyruvate: C3H3O3 + hydroxylamine: H3NO -> pyruvic oxime: C3H4NO3 + H2O: H2O  (CCO-CYTOSOL)

superpathway of allantoin degradation in yeast
1. (-)-Ureidoglycolate urea-lyase (UREIDOGLYCOLATE-LYASE-RXN)
   S-(-)-ureidoglycolate: C3H5N2O4 -> urea: CH4N2O + glyoxylate: C2HO3  (CCO-CYTOSOL)
2. (S)(+)-Allantoin amidohydrolase (ALLANTOINASE-RXN)
   (S)-(+)-allantoin: C4H6N4O3 + H2O: H2O -> H+: H + allantoate: C4H7N4O4  (CCO-CYTOSOL)

ascorbate recycling (cytosolic)
1. ascorbate oxidase (RXN-10981)
   an oxidized electron acceptor: + L-ascorbate: C6H7O6 + 2 H+: H -> a reduced electron acceptor: + monodehydroascorbate: C6H7O6  (CCO-CYTOSOL)

D-glucarate degradation I
1. D-Glucarate hydro-lyase (GLUCARDEHYDRA-RXN)
   D-glucarate: C6H8O8 -> 5-dehydro-4-deoxy-D-glucarate: C6H6O7 + H2O: H2O  (CCO-CYTOSOL)

thiazole biosynthesis I (facultative anaerobic bacteria)
1. RXN-9788
   a [ThiI sulfur-carrier protein]-S-sulfanylcysteine: + a carboxy-adenylated-[ThiS sulfur-carrier protein]: -> a thiocarboxy-adenylated-[ThiS-Protein]: + a ThiI sulfur-carrier protein: + AMP: C10H12N5O7P  (CCO-CYTOSOL)
2. 2-iminoacetate synthase (RXN-11319)
   L-tyrosine: C9H11NO3 + S-adenosyl-L-methionine: C15H23N6O5S + a reduced electron acceptor: -> 2-iminoacetate: C2H2NO2 + 4-methylphenol: C7H8O + 5'-deoxyadenosine: C10H13N5O3 + L-methionine: C5H11NO2S + an oxidized electron acceptor: + 2 H+: H  (CCO-CYTOSOL)

glycerol-3-phosphate to cytochrome bo oxidase electron transfer
1. glycerol-3-phosphate dehydrogenase (ubiquinone-8) (RXN0-5260)
   an electron-transfer-related quinone: + sn-glycerol-3-phosphate: C3H7O6P <-> an electron-transfer-related quinol: + dihydroxyacetone phosphate: C3H5O6P  (CCO-CYTOSOL)
2. glycerol-3-phosphate dehydrogenase (ubiquinone-8) (RXN0-5258)
   sn-glycerol-3-phosphate: C3H7O6P + an ubiquinone: <-> dihydroxyacetone phosphate: C3H5O6P + an ubiquinol:  (CCO-CYTOSOL)

thiamine diphosphate biosynthesis I (E. coli)
1. thiamin phosphate synthase (RXN-12611)
   2-[(2R,5Z)-(2-carboxy-4-methylthiazol-5(2H)-ylidene]ethyl phosphate: C7H7NO6PS + 4-amino-2-methyl-5-diphosphomethylpyrimidine: C6H8N3O7P2 + 2 H+: H -> thiamin phosphate: C12H16N4O4PS + CO2: CO2 + diphosphate: HO7P2  (CCO-CYTOSOL)

folate transformations II
1. S-Aminomethyldihydrolipoylprotein:(6S)-tetrahydrofolate (RXN-6321)
   5,10-methenyltetrahydrofolate: C20H20N7O6 + H2O: H2O <-> H+: H + 5-formyl-tetrahydrofolate: C20H21N7O7  (CCO-CYTOSOL)

cellulose degradation II (fungi)
1. 1,4-(1,3,1,4)-beta-D-glucan 4-glucanohydrolase (RXN-2043)
   cellulose: + H2O: H2O -> a cellodextrin:  (CCO-EXTRACELLULAR)

Galactose metabolism
1. Galactitol-1-phosphate:NAD oxidoreductase (GALACTITOLPDEHYD-RXN)
   galactitol-1-phosphate: C6H13O9P + NAD+: C21H26N7O14P2 <-> H+: H + tagatose-6-phosphate: C6H11O9P + NADH: C21H27N7O14P2  (CCO-CYTOSOL)

NiFe(CO)(CN)2 cofactor biosynthesis
1. HypF carbamoyltransferase (RXN0-6435)
   carbamoyl-phosphate: CH2NO5P + ATP: C10H12N5O13P3 + hydrogenase maturation protein, carbamoyl dehydratase: -> HypE-S-carboxamide: + AMP: C10H12N5O7P + diphosphate: HO7P2 + phosphate: HO4P  (CCO-CYTOSOL)

adenine and adenosine salvage I
1. Adenosine:orthophosphate ribosyltransferase (ADENPHOSPHOR-RXN)
   adenosine: C10H13N5O4 + phosphate: HO4P <-> alpha-D-ribose-1-phosphate: C5H9O8P + adenine: C5H5N5  (CCO-CYTOSOL)
2. AMP:pyrophosphate phosphoribosyltransferase (ADENPRIBOSYLTRAN-RXN)
   5-phospho-alpha-D-ribose 1-diphosphate: C5H8O14P3 + adenine: C5H5N5 -> diphosphate: HO7P2 + AMP: C10H12N5O7P  (CCO-CYTOSOL)

nitrite oxidation
1. nitrate reductase (cytochrome c) (R247-RXN)
   nitrite: NO2 + H2O: H2O + an oxidized c-type cytochrome: <-> nitrate: NO3 + a reduced c-type cytochrome:  (CCO-CYTOSOL)

D-arabitol degradation
1. ATP:D-xylulose 5-phosphotransferase (XYLULOKIN-RXN)
   D-xylulose: C5H10O5 + ATP: C10H12N5O13P3 -> H+: H + D-xylulose 5-phosphate: C5H9O8P + ADP: C10H12N5O10P2  (CCO-CYTOSOL)

L-idonate degradation
1. D-Gluconate:NAD+ 5-oxidoreductase (GLUCONATE-5-DEHYDROGENASE-RXN)
   NAD(P)+: + D-gluconate: C6H11O7 <-> NAD(P)H: + 5-dehydro-D-gluconate: C6H9O7 + H+: H  (CCO-CYTOSOL)

chitin biosynthesis
1. alpha,alpha-trehalase (TREHALA-RXN)
   trehalose: C12H22O11 + H2O: H2O -> beta-D-glucose: C6H12O6 + alpha-D-glucose: C6H12O6  (CCO-CYTOSOL)

lactose degradation III
1. Lactase (BETAGALACTOSID-RXN)
   H2O: H2O + lactose: C12H22O11 -> beta-D-galactose: C6H12O6 + beta-D-glucose: C6H12O6  (CCO-CYTOSOL)

cyanate degradation
1. Cyanate C-N-lyase (R524-RXN)
   cyanate: CNO + bicarbonate: CHO3 + H+: H -> carbamate: CH2NO2 + CO2: CO2  (CCO-CYTOSOL)
2. Carbonic acid hydro-lyase (RXN0-5224)
   bicarbonate: CHO3 + H+: H <-> CO2: CO2 + H2O: H2O  (CCO-CYTOSOL)

pyruvate fermentation to acetate VIII
1. Acetaldehyde:NADP+ oxidoreductase (RXN0-3962)
   acetaldehyde: C2H4O + NADP+: C21H25N7O17P3 + H2O: H2O -> acetate: C2H3O2 + NADPH: C21H26N7O17P3 + 2 H+: H  (CCO-CYTOSOL)

2-deoxy-D-glucose 6-phosphate degradation
1. 2-deoxy-D-gluconate 3-dehydrogenase (KDUD-RXN)
   NAD+: C21H26N7O14P2 + 2-deoxygluconate: C6H11O6 <-> H+: H + NADH: C21H27N7O14P2 + 3-dehydro-2-deoxy-D-gluconate: C6H9O6  (CCO-CYTOSOL)

4-amino-2-methyl-5-diphosphomethylpyrimidine biosynthesis
1. 5-amino-1-(5-phospho-D-ribosyl)imidazole formate-lyase (decarboxylating, 4-amino-2-methyl-5-phosphomethylpyrimidine-forming) (PYRIMSYN1-RXN)
   5-amino-1-(5-phospho-D-ribosyl)imidazole: C8H13N3O7P + S-adenosyl-L-methionine: C15H23N6O5S -> 4-amino-2-methyl-5-phosphomethylpyrimidine: C6H8N3O4P + 5'-deoxyadenosine: C10H13N5O3 + L-methionine: C5H11NO2S + formate: CHO2 + carbon monoxide: CO + 3 H+: H  (CCO-CYTOSOL)
2. ATP:4-amino-2-methyl-5-phosphomethylpyrimidine phosphotransferase (PYRIMSYN3-RXN)
   4-amino-2-methyl-5-phosphomethylpyrimidine: C6H8N3O4P + ATP: C10H12N5O13P3 -> 4-amino-2-methyl-5-diphosphomethylpyrimidine: C6H8N3O7P2 + ADP: C10H12N5O10P2  (CCO-CYTOSOL)

anhydromuropeptides recycling I
1. MurNAc-6-P etherase (RXN0-4641)
   N-acetyl-beta-muramate 6-phosphate: C11H17NO11P + H2O: H2O <-> N-acetyl-D-glucosamine-6-phosphate: C8H14NO9P + (R)-lactate: C3H5O3  (CCO-CYTOSOL)

ammonia assimilation cycle III
1. L-Glutamate:ammonia ligase (ADP-forming) (GLUTAMINESYN-RXN)
   ammonia: H3N + L-glutamate: C5H8NO4 + ATP: C10H12N5O13P3 -> L-glutamine: C5H10N2O3 + ADP: C10H12N5O10P2 + phosphate: HO4P  (CCO-CYTOSOL)
2. L-Glutamate:NADP+ oxidoreductase (transaminating) (GLUTAMATESYN-RXN)
   H+: H + L-glutamine: C5H10N2O3 + 2-oxoglutarate: C5H4O5 + NADPH: C21H26N7O17P3 -> 2 L-glutamate: C5H8NO4 + NADP+: C21H25N7O17P3  (CCO-CYTOSOL)

superoxide radicals degradation
1. Superoxide:superoxide oxidoreductase (SUPEROX-DISMUT-RXN)
   2 H+: H + 2 superoxide: O2 -> hydrogen peroxide: H2O2 + oxygen: O2  (CCO-CYTOSOL)
2. hydrogen-peroxide:hydrogen-peroxide oxidoreductase (CATAL-RXN)
   2 hydrogen peroxide: H2O2 -> 2 H2O: H2O + oxygen: O2  (CCO-CYTOSOL)

superpathway of coenzyme A biosynthesis I (bacteria)
1. L-Aspartate 1-carboxy-lyase (ASPDECARBOX-RXN)
   H+: H + L-aspartate: C4H6NO4 -> beta-alanine: C3H7NO2 + CO2: CO2  (CCO-CYTOSOL)

TCA cycle IV (2-oxoglutarate decarboxylase)
1. ICL (ISOCIT-CLEAV-RXN)
   D-threo-isocitrate: C6H5O7 <-> glyoxylate: C2HO3 + succinate: C4H4O4  (CCO-CYTOSOL)

superpathway of NAD biosynthesis in eukaryotes
1. ATP:N-ribosylnicotinamide 5'-phosphotransferase (RIBOSYLNICOTINAMIDE-KINASE-RXN)
   1-(beta-D ribofuranosyl)nicotinamide: C11H15N2O5 + ATP: C10H12N5O13P3 -> H+: H + beta-nicotinamide D-ribonucleotide: C11H14N2O8P + ADP: C10H12N5O10P2  (CCO-CYTOSOL)
2. Nicotinate D-ribonucleotide:pyrophosphate phosphoribosyltransferase (NICOTINATEPRIBOSYLTRANS-RXN)
   beta-nicotinate D-ribonucleotide: C11H12NO9P + diphosphate: HO7P2 -> H+: H + nicotinate: C6H4NO2 + 5-phospho-alpha-D-ribose 1-diphosphate: C5H8O14P3  (CCO-CYTOSOL)

NADPH repair (prokaryotes)
1. (6R)-6beta-hydroxy-1,4,5,6-tetrahydronicotinamide-adenine-dinucleotide-phosphate 6-epimerase (RXN-13142)
   (R)-NADPHX: C21H28N7O18P3 <-> (S)-NADPHX: C21H28N7O18P3  (CCO-CYTOSOL)
2. (6S)-6beta-hydroxy-1,4,5,6-tetrahydronicotinamide-adenine-dinucleotide-phosphate hydro-lyase (ADP-hydrolysing; NADPH-forming) (RXN-13141)
   (S)-NADPHX: C21H28N7O18P3 + ADP: C10H12N5O10P2 <-> NADPH: C21H26N7O17P3 + AMP: C10H12N5O7P + phosphate: HO4P + H+: H  (CCO-CYTOSOL)

anaerobic aromatic compound degradation (Thauera aromatica)
1. Phenylacetate:CoA ligase (RXN-10819)
   coenzyme A: C21H32N7O16P3S + phenylacetate: C8H7O2 + ATP: C10H12N5O13P3 -> phenylacetyl-CoA: C29H38N7O17P3S + diphosphate: HO7P2 + AMP: C10H12N5O7P  (CCO-CYTOSOL)

L-ornithine biosynthesis II
1. ATP:L-glutamate 5-phosphotransferase (GLUTKIN-RXN)
   L-glutamate: C5H8NO4 + ATP: C10H12N5O13P3 -> L-glutamate-5-phosphate: C5H8NO7P + ADP: C10H12N5O10P2  (CCO-CYTOSOL)
2. L-Glutamate-5-semialdehyde:NADP+ 5-oxidoreductase (phosphorylationg) (GLUTSEMIALDEHYDROG-RXN)
   L-glutamate-5-phosphate: C5H8NO7P + NADPH: C21H26N7O17P3 + H+: H -> L-glutamate gamma-semialdehyde: C5H9NO3 + phosphate: HO4P + NADP+: C21H25N7O17P3  (CCO-CYTOSOL)

Tryptophan metabolism
1. L-Tryotophan indole-lyase (deaminating) (TRYPTOPHAN-RXN)
   L-tryptophan: C11H12N2O2 + H2O: H2O -> H+: H + indole: C8H7N + pyruvate: C3H3O3 + ammonia: H3N  (CCO-CYTOSOL)

methylgallate degradation
1. Oxaloacetate carboxy-lyase (OXALODECARB-RXN)
   H+: H + oxaloacetate: C4H2O5 -> pyruvate: C3H3O3 + CO2: CO2  (CCO-CYTOSOL)

pyrimidine deoxyribonucleosides salvage
1. ATP:deoxyuridine 5'-phosphotransferase (DURIDKI-RXN)
   2'-deoxyuridine: C9H12N2O5 + ATP: C10H12N5O13P3 -> H+: H + dUMP: C9H11N2O8P + ADP: C10H12N5O10P2  (CCO-CYTOSOL)
2. ATP:thymidine 5'-phosphotransferase (THYKI-RXN)
   thymidine: C10H14N2O5 + ATP: C10H12N5O13P3 -> H+: H + dTMP: C10H13N2O8P + ADP: C10H12N5O10P2  (CCO-CYTOSOL)

Entner-Doudoroff pathway II (non-phosphorylative)
1. 2-dehydro-3-deoxy-D-gluconate D-glyceraldehyde-lyase (pyruvate-forming) (DHDOGALDOL-RXN)
   2-dehydro-3-deoxy-D-gluconate: C6H9O6 <-> D-glyceraldehyde: C3H6O3 + pyruvate: C3H3O3  (CCO-CYTOSOL)

methanol oxidation to carbon dioxide
1. FDH-H (RXN0-3281)
   formate: CHO2 + an oxidized electron acceptor: + H+: H -> CO2: CO2 + a reduced electron acceptor:  (CCO-CYTOSOL)

L-cysteine biosynthesis I
1. serine O-acetyltransferase (SERINE-O-ACETTRAN-RXN)
   L-serine: C3H7NO3 + acetyl-CoA: C23H34N7O17P3S <-> O-acetyl-L-serine: C5H9NO4 + coenzyme A: C21H32N7O16P3S  (CCO-CYTOSOL)
2. O3-Acetyl-L-serine acetate-lyase (adding hydrogen sulfide) (ACSERLY-RXN)
   O-acetyl-L-serine: C5H9NO4 + hydrogen sulfide: H2S <-> H+: H + L-cysteine: C3H7NO2S + acetate: C2H3O2  (CCO-CYTOSOL)

tRNA-uridine 2-thiolation (bacteria)
1. tRNA (5-methylaminomethyl-2-thiouridylate)-methyltransferase (RXN0-5144)
   a tRNA containing 5-aminomethyl-2-thiouridine: + S-adenosyl-L-methionine: C15H23N6O5S -> S-adenosyl-L-homocysteine: C14H20N6O5S + tRNA containing 5-methylaminomethyl-2-thiouridylate: + H+: H  (CCO-CYTOSOL)
2. RXN0-2023
   a tRNA uridine34: + a [TusE sulfur carrier protein]-S-sulfanylcysteine: + ATP: C10H12N5O13P3 -> a tRNA 2-thiouridine34: + a [TusE sulfur carrier protein]-L-cysteine: + AMP: C10H12N5O7P + diphosphate: HO7P2  (CCO-CYTOSOL)

citrate degradation
1. (3S)-citryl-CoA oxaloacetate-lyase (CITRYLY-RXN)
   a [citrate-lyase] (citryl form): <-> oxaloacetate: C4H2O5 + a [citrate-lyase] (acetyl form):  (CCO-CYTOSOL)
2. acetyl-ACP:citrate ACP transferase (CITTRANS-RXN)
   a [citrate-lyase] (acetyl form): + citrate: C6H5O7 <-> a [citrate-lyase] (citryl form): + acetate: C2H3O2  (CCO-CYTOSOL)

pyruvate to cytochrome bo oxidase electron transfer
1. cytochrome oxidase bd (RXN0-5268)
   8 H+: H [CCO-CYTOSOL] + oxygen: O2 [CCO-CYTOSOL] + 2 an ubiquinol: [CCO-CYTOSOL] -> 2 H2O: H2O [CCO-CYTOSOL] + 2 an ubiquinone: [CCO-CYTOSOL] + 8 H+: H [CCO-PERI-BAC]
2. pyruvate oxidase (RXN-11496)
   pyruvate: C3H3O3 + H2O: H2O + an ubiquinone: -> CO2: CO2 + an ubiquinol: + acetate: C2H3O2  (CCO-CYTOSOL)

ethylene biosynthesis I (plants)
1. ATP:L-methione S-adenosyltransferase (S-ADENMETSYN-RXN)
   ATP: C10H12N5O13P3 + L-methionine: C5H11NO2S + H2O: H2O -> phosphate: HO4P + diphosphate: HO7P2 + S-adenosyl-L-methionine: C15H23N6O5S  (CCO-CYTOSOL)

N-acetylglucosamine degradation II
1. D-Mannitol:NAD+ 2-oxidoreductase (N-ACETYLGLUCOSAMINE-KINASE-RXN)
   N-acetyl-beta-D-glucosamine: C8H15NO6 + ATP: C10H12N5O13P3 <-> H+: H + N-acetyl-D-glucosamine-6-phosphate: C8H14NO9P + ADP: C10H12N5O10P2  (CCO-CYTOSOL)

NAD phosphorylation and dephosphorylation
1. ATP:NAD+ 2'-phosphotransferase (NAD-KIN-RXN)
   NAD+: C21H26N7O14P2 + ATP: C10H12N5O13P3 -> H+: H + NADP+: C21H25N7O17P3 + ADP: C10H12N5O10P2  (CCO-CYTOSOL)
2. NADP phosphatase (RXN-5822)
   NADP+: C21H25N7O17P3 + H2O: H2O -> NAD+: C21H26N7O14P2 + phosphate: HO4P  (CCO-CYTOSOL)

phytate degradation I
1. myo-Inositol 1-phosphate phosphahydrolase (RXN0-5408)
   H2O: H2O + 1D-myo-inositol (1)-monophosphate: C6H11O9P -> phosphate: HO4P + myo-inositol: C6H12O6  (CCO-CYTOSOL)
2. myo-Inositol-hexakisphosphate 3-phosphohydrolase (RXN0-1001)
   1D-myo-inositol 1,2,3,4,5,6-hexakisphosphate: C6H6O24P6 + H2O: H2O -> D-myo-inositol (1,2,4,5,6)-pentakisphosphate: C6H7O21P5 + phosphate: HO4P  (CCO-PERI-BAC)

5'-deoxyadenosine degradation II
1. 5'-deoxyadenosine nuclosidase (RXN0-6550)
   5'-deoxyadenosine: C10H13N5O3 + H2O: H2O -> 5-deoxy-D-ribose: C5H10O4 + adenine: C5H5N5  (CCO-CYTOSOL)

superpathway of seleno-compound metabolism
1. Painter reaction (RXN-12864)
   selenite: O3Se + 4 glutathione: C10H16N3O6S + 2 H+: H -> selenodiglutathione: C20H30N6O12S2Se + glutathione disulfide: C20H30N6O12S2 + 3 H2O: H2O  (CCO-CYTOSOL)

arsenate detoxification I (glutaredoxin)
1. arsenate reductase (glutaredoxin) (RXN-982)
   arsenate: HO4As + a reduced glutaredoxin: <-> arsenite: H2O3As + an oxidized glutaredoxin: + H2O: H2O  (CCO-CYTOSOL)

Nitrogen metabolism
1. ammonium-hydroxide:NADP+ oxidoreductase (RXN-13854)
   ammonia: H3N + 2 H2O: H2O + 3 NAD+: C21H26N7O14P2 -> nitrite: NO2 + 3 NADH: C21H27N7O14P2 + 4 H+: H  (CCO-CYTOSOL)

L-homomethionine biosynthesis
1. L-methionine:2-oxo-acid aminotransferase (R15-RXN)
   L-methionine: C5H11NO2S + a 2-oxo carboxylate: <-> 2-oxo-4-methylthiobutanoate: C5H7O3S + a standard alpha amino acid:  (CCO-CYTOSOL)

pyrimidine nucleobases salvage II
1. Cytosine aminohydrolase (CYTDEAM-RXN)
   H2O: H2O + cytosine: C4H5N3O -> ammonia: H3N + uracil: C4H4N2O2  (CCO-CYTOSOL)

jadomycin biosynthesis
1. Acetyl-CoA:carbon-dioxide ligase (ADP-forming) (ACETYL-COA-CARBOXYLTRANSFER-RXN)
   ATP: C10H12N5O13P3 + acetyl-CoA: C23H34N7O17P3S + bicarbonate: CHO3 -> H+: H + malonyl-CoA: C24H33N7O19P3S + phosphate: HO4P + ADP: C10H12N5O10P2  (CCO-CYTOSOL)

Propanoate metabolism
1. Glycerone-phosphate phospho-lyase (METHGLYSYN-RXN)
   dihydroxyacetone phosphate: C3H5O6P -> methylglyoxal: C3H4O2 + phosphate: HO4P  (CCO-CYTOSOL)
2. RXN0-5213
   H+: H + methylglyoxal: C3H4O2 + NADH: C21H27N7O14P2 <-> acetol: C3H6O2 + NAD+: C21H26N7O14P2  (CCO-CYTOSOL)

thiamine diphosphate biosynthesis II (Bacillus)
1. ATP:thiamin-phosphate phosphotransferase (THI-P-KIN-RXN)
   thiamin phosphate: C12H16N4O4PS + ATP: C10H12N5O13P3 -> thiamin diphosphate: C12H16N4O7P2S + ADP: C10H12N5O10P2  (CCO-CYTOSOL)

pseudouridine degradation
1. Uracil hydro-lyase (adding D-ribose 5-phosphate) (RXN0-5398)
   D-ribose 5-phosphate: C5H9O8P + uracil: C4H4N2O2 <-> H2O: H2O + pseudouridine 5'-phosphate: C9H11N2O9P  (CCO-CYTOSOL)
2. ATP:pseudouridine 5'-phosphotransferase (PSEUDOURIDINE-KINASE-RXN)
   pseudouridine: C9H12N2O6 + ATP: C10H12N5O13P3 -> H+: H + pseudouridine 5'-phosphate: C9H11N2O9P + ADP: C10H12N5O10P2  (CCO-CYTOSOL)

glucose and glucose-1-phosphate degradation
1. D-Glucose-1-phosphate phosphohydrolase (GLUCOSE-1-PHOSPHAT-RXN)
   H2O: H2O + alpha-D-glucose 1-phosphate: C6H11O9P -> phosphate: HO4P + D-glucose: C6H12O6  (CCO-PERI-BAC)

NAD salvage pathway II (PNC IV cycle)
1. Nicotinamide-D-ribonucleotide amidohydrolase (NMNAMIDOHYDRO-RXN)
   beta-nicotinamide D-ribonucleotide: C11H14N2O8P + H2O: H2O -> H+: H + beta-nicotinate D-ribonucleotide: C11H12NO9P + ammonia: H3N  (CCO-CYTOSOL)

superpathway of L-cysteine biosynthesis (fungi)
1. Beta-cystathionase (CYSTATHIONINE-BETA-LYASE-RXN)
   L-cystathionine: C7H14N2O4S + H2O: H2O -> H+: H + pyruvate: C3H3O3 + ammonia: H3N + L-homocysteine: C4H9NO2S  (CCO-CYTOSOL)

(Kdo)2-lipid A biosynthesis I
1. Endotoxin Synthesis (lauroyl transferase) (LAUROYLACYLTRAN-RXN)
   a dodecanoyl-[acp]: + alpha-Kdo-(2->4)-alpha-Kdo-(2->6)-lipid IVA: C84H148N2O37P2 <-> (KDO)2-(lauroyl)-lipid IVA: C96H170N2O38P2 + a holo-[acyl-carrier protein]:  (CCO-CYTOSOL)
2. MYRISTOYLACYLTRAN-RXN
   a myristoyl-[acp]: + (KDO)2-(lauroyl)-lipid IVA: C96H170N2O38P2 <-> Kdo2-lipid A: C110H196N2O39P2 + a holo-[acyl-carrier protein]:  (CCO-CYTOSOL)

D-gluconate degradation
1. ATP:D-Gluconate 6-phosphotransferase (GLUCONOKIN-RXN)
   ATP: C10H12N5O13P3 + D-gluconate: C6H11O7 -> H+: H + ADP: C10H12N5O10P2 + 6-phospho D-gluconate: C6H10O10P  (CCO-CYTOSOL)

pyruvate to cytochrome bd oxidase electron transfer
1. cytochrome oxidase bd (RXN0-5266)
   oxygen: O2 [CCO-CYTOSOL] + 4 H+: H [CCO-CYTOSOL] + 2 an ubiquinol: [CCO-CYTOSOL] -> 2 an ubiquinone: [CCO-CYTOSOL] + 2 H2O: H2O [CCO-CYTOSOL] + 4 H+: H [CCO-PERI-BAC]

L-alanine degradation II (to D-lactate)
1. L-Alanine:2-oxoglutarate aminotransferase (ALANINE-AMINOTRANSFERASE-RXN)
   2-oxoglutarate: C5H4O5 + L-alanine: C3H7NO2 <-> L-glutamate: C5H8NO4 + pyruvate: C3H3O3  (CCO-CYTOSOL)
2. (R)-Lactate:NAD+ oxidoreductase (DLACTDEHYDROGNAD-RXN)
   H+: H + NADH: C21H27N7O14P2 + pyruvate: C3H3O3 -> NAD+: C21H26N7O14P2 + (R)-lactate: C3H5O3  (CCO-CYTOSOL)

palmitoleate biosynthesis II (plants and bacteria)
1. RXN-9550
   a palmitoleoyl-[acp]: + H2O: H2O -> palmitoleate: C16H29O2 + a holo-[acyl-carrier protein]: + H+: H  (CCO-PERI-BAC)

pyrimidine nucleobases salvage I
1. UMP:pyrophosphate phosphoribosyltransferase (URACIL-PRIBOSYLTRANS-RXN)
   5-phospho-alpha-D-ribose 1-diphosphate: C5H8O14P3 + uracil: C4H4N2O2 -> diphosphate: HO7P2 + UMP: C9H11N2O9P  (CCO-CYTOSOL)

adenine and adenosine salvage III
1. IMP:pyrophosphate phosphoribosyltransferase (HYPOXANPRIBOSYLTRAN-RXN)
   5-phospho-alpha-D-ribose 1-diphosphate: C5H8O14P3 + hypoxanthine: C5H4N4O -> diphosphate: HO7P2 + IMP: C10H11N4O8P  (CCO-CYTOSOL)

1,3-propanediol biosynthesis (engineered)
1. RXN0-6487
   1,3-propanediol: C3H8O2 + NADP+: C21H25N7O17P3 <-> 3-hydroxypropionaldehyde: C3H6O2 + NADPH: C21H26N7O17P3 + H+: H  (CCO-CYTOSOL)

phosphatidate metabolism, as a signaling molecule
1. 1,2-diacylglycerol kinase (ambiguous) (DIACYLGLYKIN-RXN)
   ATP: C10H12N5O13P3 + a 1,2-diacylglycerol: <-> H+: H + a 1,2-diacyl-sn-glycerol-3-phosphate: + ADP: C10H12N5O10P2  (CCO-CYTOSOL)
2. 1,2-diacyl-sn-glycerol 3-phosphate phosphohydrolase (RXN0-4461)
   a 1,2-diacyl-sn-glycerol 3-diphosphate: + H2O: H2O <-> a 1,2-diacyl-sn-glycerol-3-phosphate: + phosphate: HO4P + H+: H  (CCO-PERI-BAC)

two-component alkanesulfonate monooxygenase
1. SsuD (RXN0-280)
   an alkanesulfonate: + oxygen: O2 + FMNH2: C17H21N4O9P -> an aldehyde: + sulfite: O3S + H2O: H2O + FMN: C17H18N4O9P + 2 H+: H  (CCO-CYTOSOL)
2. FMNH2:NADP+ oxidoreductase (RXN-12444)
   FMN: C17H18N4O9P + NADPH: C21H26N7O17P3 + 2 H+: H -> FMNH2: C17H21N4O9P + NADP+: C21H25N7O17P3  (CCO-CYTOSOL)